# O-Antigen nucleotide sugar biosynthesis - Hymenobacter sp. DG25B
KEGG pathway hyd00541
Organism: Hymenobacter sp. DG25B (Prokaryotes > Bacteria > Bacteroidota > Hymenobacter)
Genes are placed on KEGG's reference pathway by orthology. The organism may not use every step.
Class: Metabolism > Glycan biosynthesis and metabolism

The O-antigen is a repetitive glycan polymer with a repeat unit of two to six sugar residues, and comprises the outermost and immunogenic domain of the lipopolysaccharide (map00540). Most of the sugar residues are derived from nucleotide sugars and the genes for their biosynthesis seem to be well conserved among Gram-negative bacterial species. They include UDP-sugars synthesized from Glc-1P via UDP-Glc or from GlcNAc-1P via UDP-GlcNAc, GDP-sugars synthesized from Fru-6P via GDP-Man, and dTDP-sugars and CDP-sugars synthesized from Glc-1P via dTDP-Glc and CDP-Glc, respectively. CMP-sugars are also synthesized from UDP-GlcNAc. The O-antigen nucleotide sugar biosynthesis genes often form gene clusters with glycosyltransferase genes and other processing genes such as for translocation and polymerization.

ADP-LDmanHep biosynthesis, sedoheptulose-7P => ADP-LDmanHep (module M00064, complete in this genome)
(1) Sedoheptulose 7-phosphate <=> D-glycero-beta-D-manno-Heptose 7-phosphate (R05645, EC 5.3.1.28). Catalysed by D-sedoheptulose 7-phosphate isomerase: gmhA (PK28_04075).
(2) D-glycero-beta-D-manno-Heptose 7-phosphate => D-glycero-beta-D-manno-Heptose 1,7-bisphosphate. ATP + D-glycero-beta-D-manno-Heptose 7-phosphate <=> ADP + D-glycero-beta-D-manno-Heptose 1,7-bisphosphate (R05646, EC 2.7.1.167). Catalysed by D-glycero-beta-D-manno-heptose-7-phosphate kinase: PK28_06480.
(3) D-glycero-beta-D-manno-Heptose 1,7-bisphosphate => D-glycero-beta-D-manno-Heptose 1-phosphate. D-glycero-beta-D-manno-Heptose 1,7-bisphosphate + H2O <=> D-glycero-beta-D-manno-Heptose 1-phosphate + Orthophosphate (R05647, EC 3.1.3.82). Catalysed by D-glycero-D-manno-heptose 1,7-bisphosphate phosphatase: PK28_13135.
(4) D-glycero-beta-D-manno-Heptose 1-phosphate => ADP-D-glycero-beta-D-manno-heptose. ATP + D-glycero-beta-D-manno-Heptose 1-phosphate <=> Diphosphate + ADP-D-glycero-beta-D-manno-heptose (R05644, EC 2.7.7.70). Catalysed by D-glycero-beta-D-manno-heptose 1-phosphate adenylyltransferase: PK28_02095.
(5) ADP-D-glycero-beta-D-manno-heptose <=> ADP-L-glycero-beta-D-manno-heptose (R05176, EC 5.1.3.20). Catalysed by ADP-L-glycero-D-manno-heptose 6-epimerase: PK28_13295.

CMP-KDO biosynthesis, ribulose-5P => CMP-KDO (module M00063, complete in this genome)
(1) D-Ribulose 5-phosphate <=> D-Arabinose 5-phosphate. D-Arabinose 5-phosphate <=> D-Ribulose 5-phosphate (R01530, EC 5.3.1.13). Catalysed by arabinose-5-phosphate isomerase: PK28_14730.
(2) D-Arabinose 5-phosphate => 3-Deoxy-D-manno-octulosonate 8-phosphate. 3-Deoxy-D-manno-octulosonate 8-phosphate + Orthophosphate <=> Phosphoenolpyruvate + D-Arabinose 5-phosphate + H2O (R03254, EC 2.5.1.55). Catalysed by 2-dehydro-3-deoxyphosphooctonate aldolase (KDO 8-P synthase): PK28_13615.
(3) 3-Deoxy-D-manno-octulosonate 8-phosphate => 3-Deoxy-D-manno-octulosonate. 3-Deoxy-D-manno-octulosonate 8-phosphate + H2O <=> 3-Deoxy-D-manno-octulosonate + Orthophosphate (R03350, EC 3.1.3.45). Catalysed by 3-deoxy-D-manno-octulosonate 8-phosphate phosphatase (KDO 8-P phosphatase): PK28_04295.
(4) 3-Deoxy-D-manno-octulosonate => CMP-3-deoxy-D-manno-octulosonate. CTP + 3-Deoxy-D-manno-octulosonate <=> Diphosphate + CMP-3-deoxy-D-manno-octulosonate (R03351, EC 2.7.7.38). Catalysed by 3-deoxy-manno-octulosonate cytidylyltransferase (CMP-KDO synthetase): PK28_11400.

dTDP-L-Rha biosynthesis, Glc-1P => dTDP-L-Rha (module M00793, complete in this genome)
(1) D-Glucose 1-phosphate => dTDP-glucose. dTTP + D-Glucose 1-phosphate <=> Diphosphate + dTDP-glucose (R02328, EC 2.7.7.24). Catalysed by glucose-1-phosphate thymidylyltransferase: PK28_02520, PK28_03195, PK28_16200.
(2) dTDP-glucose => dTDP-4-oxo-6-deoxy-D-glucose. dTDP-glucose <=> dTDP-4-oxo-6-deoxy-D-glucose + H2O (R06513, EC 4.2.1.46). Catalysed by dTDP-glucose 4,6-dehydratase: PK28_02510, PK28_05760.
(3) dTDP-4-oxo-6-deoxy-D-glucose <=> dTDP-4-dehydro-beta-L-rhamnose (R06514, EC 5.1.3.13). Catalysed by dTDP-4-dehydrorhamnose 3,5-epimerase: PK28_07675, PK28_16535.
(4) dTDP-4-dehydro-beta-L-rhamnose => dTDP-L-rhamnose. dTDP-L-rhamnose + NADP+ <=> dTDP-4-dehydro-beta-L-rhamnose + NADPH + H+ (R02777, EC 1.1.1.133). Catalysed by dTDP-4-dehydrorhamnose reductase: PK28_05210, PK28_14865.

UDP-GalNAcA biosynthesis, UDP-GlcNAc => UDP-GalNAcA (module M01036, complete in this genome)
(1) UDP-N-acetyl-alpha-D-glucosamine => UDP-N-acetyl-2-amino-2-deoxy-D-glucuronate. UDP-N-acetyl-alpha-D-glucosamine + 2 NAD+ + H2O <=> UDP-N-acetyl-2-amino-2-deoxy-D-glucuronate + 2 NADH + 2 H+ (R00421, EC 1.1.1.136). Catalysed by UDP-N-acetyl-D-glucosamine/UDP-N-acetyl-D-galactosamine dehydrogenase: PK28_02500.
(2) UDP-N-acetyl-2-amino-2-deoxy-D-glucuronate <=> UDP-N-acetyl-D-galactosaminuronic acid (R08706, EC 5.1.3.45). Catalysed by UDP-N-acetylglucosamine/UDP-N-acetyl-alpha-D-glucosaminouronate 4-epimerase: PK28_02515.
(3) From the substrate of step 1: UDP-N-acetyl-alpha-D-glucosamine <=> UDP-N-acetyl-D-galactosamine (R00418, EC 5.1.3.7). Catalysed by UDP-N-acetylglucosamine/UDP-N-acetyl-alpha-D-glucosaminouronate 4-epimerase: PK28_02515.
(4) UDP-N-acetyl-D-galactosamine => UDP-N-acetyl-D-galactosaminuronic acid. UDP-N-acetyl-D-galactosamine + 2 NAD+ + H2O <=> UDP-N-acetyl-D-galactosaminuronic acid + 2 NADH + 2 H+ (R06894, EC 1.1.1.-). Catalysed by UDP-N-acetyl-D-glucosamine/UDP-N-acetyl-D-galactosamine dehydrogenase: PK28_02500.

dTDP-D-Fuc4NAc biosynthesis, Glc-1P => dTDP-D-Fuc4NAc (module M01025, complete in this genome)
(1) D-Glucose 1-phosphate => dTDP-glucose. Reaction R02328 (PK28_02520, PK28_03195, PK28_16200), as in step 1 of module M00793.
(2) dTDP-glucose => dTDP-4-oxo-6-deoxy-D-glucose. Reaction R06513 (PK28_02510, PK28_05760), as in step 2 of module M00793.
(3) dTDP-4-oxo-6-deoxy-D-glucose => dTDP-4-amino-4,6-dideoxy-D-galactose. dTDP-4-amino-4,6-dideoxy-D-galactose + 2-Oxoglutarate <=> dTDP-4-oxo-6-deoxy-D-glucose + L-Glutamate (R04438, EC 2.6.1.59). Catalysed by dTDP-4-amino-4,6-dideoxygalactose transaminase: PK28_10320.
(4) dTDP-4-amino-4,6-dideoxy-D-galactose => dTDP-4-acetamido-4,6-dideoxy-alpha-D-galactose. Acetyl-CoA + dTDP-4-amino-4,6-dideoxy-D-galactose <=> CoA + dTDP-4-acetamido-4,6-dideoxy-alpha-D-galactose (R10142, EC 2.3.1.210). Catalysed by dTDP-4-amino-4,6-dideoxy-D-galactose acyltransferase: PK28_14720.

GDP-L-Fuc biosynthesis, GDP-Man => GDP-L-Fuc (module M01016, complete in this genome)
(1) GDP-mannose => GDP-4-dehydro-6-deoxy-D-mannose. GDP-mannose <=> GDP-4-dehydro-6-deoxy-D-mannose + H2O (R00888, EC 4.2.1.47). Catalysed by GDPmannose 4,6-dehydratase: PK28_07700.
(2) GDP-4-dehydro-6-deoxy-D-mannose => GDP-L-fucose. GDP-L-fucose + NADP+ <=> GDP-4-dehydro-6-deoxy-D-mannose + NADPH + H+ (R05692, EC 1.1.1.271). Catalysed by GDP-L-fucose synthase: PK28_07695.

UDP-ManNAc3NAcA biosynthesis, UDP-GlcNAc => UDP-ManNAc3NAcA (module M01035, partly present)
(1) UDP-N-acetyl-alpha-D-glucosamine => UDP-N-acetyl-2-amino-2-deoxy-D-glucuronate. Reaction R00421 (PK28_02500), as in step 1 of module M01036.
(2) UDP-N-acetyl-2-amino-2-deoxy-D-glucuronate => UDP-2-acetamido-2-deoxy-alpha-D-ribo-hex-3-uluronate. UDP-N-acetyl-2-amino-2-deoxy-D-glucuronate + NAD+ <=> UDP-2-acetamido-2-deoxy-alpha-D-ribo-hex-3-uluronate + NADH + H+ (R10140, EC 1.1.1.335). Catalysed by UDP-N-acetyl-2-amino-2-deoxyglucuronate dehydrogenase: PK28_08405.
(3) UDP-2-acetamido-2-deoxy-alpha-D-ribo-hex-3-uluronate => UDP-2-acetamido-3-amino-2,3-dideoxy-alpha-D-glucuronate. UDP-2-acetamido-2-deoxy-alpha-D-ribo-hex-3-uluronate + L-Glutamate <=> UDP-2-acetamido-3-amino-2,3-dideoxy-alpha-D-glucuronate + 2-Oxoglutarate (R10141, EC 2.6.1.98). Catalysed by UDP-2-acetamido-2-deoxy-ribo-hexuluronate aminotransferase: PK28_08400.
(4) UDP-2-acetamido-3-amino-2,3-dideoxy-alpha-D-glucuronate => UDP-2,3-diacetamido-2,3-dideoxy-alpha-D-glucuronate. Acetyl-CoA + UDP-2-acetamido-3-amino-2,3-dideoxy-alpha-D-glucuronate <=> CoA + UDP-2,3-diacetamido-2,3-dideoxy-alpha-D-glucuronate (R10100, EC 2.3.1.201). Catalysed by UDP-2-acetamido-3-amino-2,3-dideoxy-glucuronate N-acetyltransferase: PK28_02495.
(5) UDP-2,3-diacetamido-2,3-dideoxy-alpha-D-glucuronate => UDP-2,3-diacetamido-2,3-dideoxy-alpha-D-mannuronate. Reaction R09600. No gene is listed for this step.

GDP-DDmanHep biosynthesis, sedoheptulose-7P => GDP-DDmanHep (module M01028, partly present)
(1) Sedoheptulose 7-phosphate <=> D-glycero-alpha-D-manno-Heptose 7-phosphate (R09769, EC 5.3.1.28). Catalysed by D-sedoheptulose 7-phosphate isomerase: gmhA.
(2) D-glycero-alpha-D-manno-Heptose 7-phosphate => D-glycero-alpha-D-manno-Heptose 1,7-bisphosphate. Reaction R09770. No gene is listed for this step.
(3) D-glycero-alpha-D-manno-Heptose 1,7-bisphosphate => D-glycero-alpha-D-manno-Heptose 1-phosphate. D-glycero-alpha-D-manno-Heptose 1,7-bisphosphate + H2O <=> D-glycero-alpha-D-manno-Heptose 1-phosphate + Orthophosphate (R09771, EC 3.1.3.83). Catalysed by D-glycero-D-manno-heptose 1,7-bisphosphate phosphatase: PK28_13135.
(4) D-glycero-alpha-D-manno-Heptose 1-phosphate => GDP-D-glycero-alpha-D-manno-heptose. Reaction R09772. No gene is listed for this step.

Further reactions
UDP-N-acetyl-alpha-D-glucosamine => UDP-2-acetamido-2,6-dideoxy-beta-L-arabino-hexos-4-ulose. UDP-N-acetyl-alpha-D-glucosamine <=> UDP-2-acetamido-2,6-dideoxy-beta-L-arabino-hexos-4-ulose + H2O (R09697, EC 4.2.1.115). Catalysed by UDP-N-acetylglucosamine 4,6-dehydratase: PK28_08490.
UDP-glucose => UDP-glucuronate. UDP-glucose + H2O + 2 NAD+ <=> UDP-glucuronate + 2 NADH + 2 H+ (R00286, EC 1.1.1.22). Catalysed by UDPglucose 6-dehydrogenase: PK28_05755.
D-Mannose 1-phosphate <=> GDP-mannose. GTP + D-Mannose 1-phosphate <=> Diphosphate + GDP-mannose (R00885, EC 2.7.7.13). Catalysed by mannose-1-phosphate guanylyltransferase: PK28_14735.

Compounds on the reference map, across all species
UDP-glucose; UDP-N-acetyl-alpha-D-glucosamine; UDP-alpha-D-galactose; D-Fructose 6-phosphate; GDP-mannose; D-Glucose 1-phosphate; CMP-N-acetylneuraminate; UDP-glucuronate; UDP-N-acetyl-D-galactosamine; N-Acetylneuraminate; D-Mannose 6-phosphate; GDP-L-fucose; CDP-glucose; UDP-D-galacturonate; D-Mannose 1-phosphate; N-Acetyl-D-mannosamine; dTDP-4-dehydro-beta-L-rhamnose; dTDP-glucose; UDP-N-acetyl-D-mannosamine; CDP-4-dehydro-6-deoxy-D-glucose; GDP-4-dehydro-6-deoxy-D-mannose; CDP-abequose; UDP-L-iduronate; GDP-6-deoxy-D-talose; GDP-6-deoxy-D-mannose; dTDP-6-deoxy-beta-L-talose; dTDP-L-rhamnose; CDP-3,6-dideoxy-D-glucose; CDP-3,6-dideoxy-D-mannose; UDP-alpha-D-galactofuranose; dTDP-4-amino-4,6-dideoxy-D-glucose; CDP-4-dehydro-3,6-dideoxy-D-glucose; dTDP-4-amino-4,6-dideoxy-D-galactose; N-Acetyl-alpha-D-glucosamine 1-phosphate; UDP-N-acetyl-2-amino-2-deoxy-D-glucuronate; UDP-2-acetamido-4-dehydro-2,6-dideoxyglucose; UDP-2-acetamido-4-amino-2,4,6-trideoxy-alpha-D-glucose; dTDP-4-acetamido-4,6-dideoxy-D-glucose; UDP-N-acetyl-D-mannosaminouronate; dTDP-D-fucose; dTDP-4-oxo-6-deoxy-D-glucose; dTDP-3-oxo-6-deoxy-D-glucose; dTDP-3-amino-3,6-dideoxy-D-glucose; UDP-N-acetyl-D-galactosaminuronic acid; CDP-4-dehydro-3,6-dideoxy-D-glucose epimer; CDP-ascarylose; UDP-2,3-diacetamido-2,3-dideoxy-alpha-D-glucuronate; UDP-2,3-diacetamido-2,3-dideoxy-alpha-D-mannuronate; UDP-2-acetamido-2,6-dideoxy-beta-L-arabino-hexos-4-ulose; dTDP-3-amino-3,6-dideoxy-alpha-D-galactopyranose; dTDP-3-dehydro-6-deoxy-alpha-D-galactopyranose; UDP-4-amino-4,6-dideoxy-N-acetyl-beta-L-altrosamine; UDP-2,4-bis(acetamido)-2,4,6-trideoxy-beta-L-altropyranose; 2,4-Bis(acetamido)-2,4,6-trideoxy-beta-L-altropyranose; Pseudaminic acid; CMP-pseudaminic acid; dTDP-3-acetamido-3,6-dideoxy-alpha-D-galactopyranose; UDP-2-acetamido-3-amino-2,3-dideoxy-alpha-D-glucuronate; UDP-2-acetamido-2-deoxy-alpha-D-ribo-hex-3-uluronate; dTDP-4-acetamido-4,6-dideoxy-alpha-D-galactose; GDP-4-dehydro-3,6-dideoxy-alpha-D-mannose; GDP-beta-L-colitose; GDP-4-amino-4,6-dideoxy-alpha-D-mannose; GDP-4-acetamido-4,6-dideoxy-alpha-D-mannose; dTDP-alpha-D-fucofuranose; UDP-2-acetamido-2,6-dideoxy-beta-L-talose; UDP-2-acetamido-2,6-dideoxy-beta-L-lyxo-4-hexulose; UDP-N-acetyl-beta-L-fucosamine; UDP-2-acetamido-2-deoxy-alpha-D-galacturonamide; UDP-2,3-dideoxy-2-acetamido-3-acetamidino-alpha-D-mannuronic acid; UDP-2-acetamido-4-(D-alanylamino)-2,4,6-trideoxy-alpha-D-glucopyranose; UDP-2-acetamido-4-(D-alanylamino)-2,4,6-trideoxy-alpha-D-mannopyranose; 2-Acetamido-4-(D-alanylamino)-2,4,6-trideoxy-D-mannopyranose; 5-N-Acetyl-7-N-(D-alanyl)-legionaminic acid; CMP-5-N-acetyl-7-N-(D-alanyl)-legionaminic acid; UDP-2,4-diacetamido-2,4,6-trideoxy-beta-L-idose; UDP-2,4-diacetamido-2,4,6-trideoxy-beta-L-gulose; 2,4-Diacetamido-2,4,6-trideoxy-beta-L-gulose; 5,7-Diacetamido-3,5,7,9-tetradeoxy-L-glycero-D-galacto-non-2-ulosonic acid; CMP-5,7-diacetamido-3,5,7,9-tetradeoxy-L-glycero-D-galacto-non-2-ulosonic acid; dTDP-3-acetamido-3,6-dideoxy-alpha-D-glucose; UDP-2-acetamido-2,6-dideoxy-beta-L-mannose; UDP-2-acetamido-2,6-dideoxy-beta-L-glucose; UDP-2-acetamido-2,6-dideoxy-alpha-D-galactose; UDP-2-acetamido-2,6-dideoxy-alpha-D-glucose; UDP-2,6-dideoxy-2-acetamidino-beta-L-galactose; UDP-4-amino-4,6-dideoxy-N-acetyl-beta-L-idosamine; GDP-N-formyl-alpha-D-perosamine; UDP-2-acetamido-4-amino-2,4,6-trideoxy-D-galactose; UDP-2-acetamido-2-deoxy-L-altruronic acid

Modules complete in this genome
CMP-KDO biosynthesis, ribulose-5P => CMP-KDO (M00063)
ADP-LDmanHep biosynthesis, sedoheptulose-7P => ADP-LDmanHep (M00064)
dTDP-L-Rha biosynthesis, Glc-1P => dTDP-L-Rha (M00793)
GDP-L-Fuc biosynthesis, GDP-Man => GDP-L-Fuc (M01016)
UDP-GalNAcA biosynthesis, UDP-GlcNAc => UDP-GalNAcA (M01036)
dTDP-D-Fuc4NAc biosynthesis, Glc-1P => dTDP-D-Fuc4NAc (M01025)

Related pathways
Amino sugar and nucleotide sugar metabolism
